# Nucleotide excision repair - Bifidobacterium breve JCM 7017
KEGG pathway bbrj03420
Organism: Bifidobacterium breve JCM 7017 (Prokaryotes > Bacteria > Actinomycetota > Bifidobacterium)
Projected from a reference pathway through KEGG orthologs, so not all of it need apply to this organism.
Class: Genetic Information Processing > Replication and repair

Nucleotide excision repair (NER) is a mechanism to recognize and repair bulky DNA damage caused by compounds, environmental carcinogens, and exposure to UV-light. In humans hereditary defects in the NER pathway are linked to at least three diseases: xeroderma pigmentosum (XP), Cockayne syndrome (CS), and trichothiodystrophy (TTD). The repair of damaged DNA involves at least 30 polypeptides within two different sub-pathways of NER known as transcription-coupled repair (TCR-NER) and global genome repair (GGR-NER). TCR refers to the expedited repair of lesions located in the actively transcribed strand of genes by RNA polymerase II (RNAP II). In GGR-NER the first step of damage recognition involves XPC-hHR23B complex together with XPE complex (in prokaryotes, uvrAB complex). The following steps of GGR-NER and TCR-NER are similar.

## Genes
- B7017_0689: Transcription-repair coupling factor [K03723; EC 5.6.2.4]
- B7017_0578: Excinuclease ABC subunit A [K03701]
- B7017_1001: Excinuclease ABC subunit A [K03701]
- B7017_0721: Excinuclease ABC subunit B, involved in nucleotide excision repair [K03702]
- B7017_1000: Excinuclease ABC subunit C [K03703]
- B7017_0852: ATP-dependent DNA helicase pcrA [K03657; EC 5.6.2.4]
- B7017_0613: DNA-helicase-II-like protein [K03657; EC 5.6.2.4]
- B7017_0460: ATP-dependent DNA helicase, UvrD/REP family [K03657; EC 5.6.2.4]
- B7017_0630: NAD-dependent DNA ligase [K01972; EC 6.5.1.2]
